One subsystem of Model Exported from COBRA Toolbox (aitorres2/Analysis-of-Metabolic-Interactions-in-a-Synthetic-Consortium-Including-Butyrogenic-Gut-Microbes), a genome-scale metabolic model of Bifidobacterium animalis: 8 reactions and 1 gene.

1. Acyl-CoA dehydrogenase (hexadecanoyl-CoA)
   Nicotinamide adenine dinucleotide + Palmitoyl-CoA (n-C16:0CoA) ⇌ H+ + Trans-Hexadec-2-enoyl-CoA + Nicotinamide adenine dinucleotide - reduced  (cytosol)

2. Fatty acid  CoA ligase  Iso C140
   ATP + Coenzyme A + Fatty acid (Iso-C14:0) ⇌ AMP + Iso C140 CoA C35H58N7O17P3S1 + Diphosphate  (cytosol)

3. Fatty acid  CoA ligase  Iso C150
   ATP + Coenzyme A + Fatty acid (Iso-C15:0) ⇌ AMP + Iso C150 CoA C36H60N7O17P3S1 + Diphosphate  (cytosol)

4. Fatty acid  CoA ligase  anteiso C150
   ATP + Coenzyme A + Fatty acid (Anteiso-C15:0) ⇌ AMP + Anteiso C150 CoA C36H60N7O17P3S1 + Diphosphate  (cytosol)

5. Fatty acid  CoA ligase  Iso C160
   ATP + Coenzyme A + Fatty acid (iso-C16:0) ⇌ AMP + Iso C160 CoA C37H62N7O17P3S1 + Diphosphate  (cytosol)

6. Fatty acid  CoA ligase  Iso C170
   ATP + Coenzyme A + Fatty acid (Iso-C17:0) ⇌ AMP + Iso C170 CoA C38H64N7O17P3S1 + Diphosphate  (cytosol)

7. Fatty acid  CoA ligase  anteiso C170
   ATP + Coenzyme A + Fatty acid (Anteiso-C17:0) ⇌ AMP + Anteiso C170 CoA C38H64N7O17P3S1 + Diphosphate  (cytosol)

8. B-ketoacyl synthetase (n-C14:0), EC 2.3.1.41
   Acetyl-CoA + 17 H+ + 6 Malonyl CoA + 12 Nicotinamide adenine dinucleotide phosphate - reduced → 6 CO2 + 7 Coenzyme A + 5 H2O + 12 Nicotinamide adenine dinucleotide phosphate + Tetradecanoate (n-C14:0)  (cytosol)
   Genes: RVCYZ001285

Subsystem: s lipids